Histidine metabolism - Porphyromonas gingivalis ATCC 33277
KEGG pathway pgn00340
Organism: Porphyromonas gingivalis ATCC 33277 (Prokaryotes > Bacteria > Bacteroidota > Porphyromonas)
Derived from the reference map by orthology, which does not show that the pathway is active here.
Class: Metabolism > Amino acid metabolism

Histidine degradation, histidine => N-formiminoglutamate => glutamate (module M00045, complete in this genome):
1. L-Histidine => Urocanate. L-Histidine <=> Urocanate + Ammonia (R01168, EC 4.3.1.3). Catalysed by histidine ammonia-lyase: PGN_1638.
2. Urocanate => 4-Imidazolone-5-propanoate. 4-Imidazolone-5-propanoate <=> Urocanate + H2O (R02914, EC 4.2.1.49). Catalysed by urocanate hydratase: PGN_1800.
3. 4-Imidazolone-5-propanoate => N-Formimino-L-glutamate. 4-Imidazolone-5-propanoate + H2O <=> N-Formimino-L-glutamate (R02288, EC 3.5.2.7). Catalysed by imidazolonepropionase: PGN_1634.
4. N-Formimino-L-glutamate => N-Formyl-L-glutamate. Reaction R02286. No gene is listed for this step.
5. N-Formyl-L-glutamate => L-Glutamate. Reaction R00525. No gene is listed for this step.
- Alternative to steps 4-5: N-Formimino-L-glutamate <=> L-Glutamate. 5-Formiminotetrahydrofolate + L-Glutamate <=> Tetrahydrofolate + N-Formimino-L-glutamate (R02287, EC 2.1.2.5). Catalysed by glutamate formiminotransferase / 5-formyltetrahydrofolate cyclo-ligase: PGN_1633.

Modules complete in this genome:
- Histidine degradation, histidine => N-formiminoglutamate => glutamate (M00045)
